EMBL GEMs Abiotrophia defectiva ATCC 49176: Exchange and demand reactions
Organism: Abiotrophia defectiva ATCC 49176
141 reactions.

Boundary reactions, extracellular space, both ways: (R)-Propane-1,2-diol; D-Glucose; H2O; 1,4-alpha-D-glucan; 2',3'-Cyclic AMP; 2',3'-Cyclic CMP; 2',3'-Cyclic UMP; Meso-2,6-Diaminoheptanedioate; H+; 2-Phosphoglycolate; L-Leucine; 3-Oxoadipate; L-Alanine; Chloride; L-Arabinose; L Arabinitol; Acetoacetate; Acetaldehyde; N-Acetyl-D-glucosamine; Choline; N-Acetylneuraminate; Phosphate; Riboflavin; Adenosine; Ammonium; Adenine; D-Alanyl-D-alanine; D-Alanine; L-Threonine; L-Arginine; Cys-Gly; Maltose; Maltotriose; Starch n=1200 repeat units (300 repeat units amylose, 900 repeat units amylopectin, corresponds to potatoe starch); Amylose (n=300 repeat units, alpha-1,4-glc); D Arabinose; Fe3+; L-Lysine; Ornithine; L-Ascorbate; L-Phenylalanine; Potassium; L-Proline; Beta-Alanine; Cellobiose; Methanol; Alpha Methyl D glucoside; Beta Methylglucoside; Butanol; Benzoate; Calcium; Choline sulfate; Chorismate; Citrate; Magnesium; Mn2+; Co2+; Zinc; Succinate; Formate; CO2; Coenzyme A; L-Carnitine; Cu2+; O2; L-Cystathionine; L-Glutamate; 2-Dehydro-3-deoxy-D-gluconate; Dihydroxyacetone; Ethanolamine; Fe2+; Enterochelin; Ferrioxamine-B-fe; Ferrioxamine-B; Folate; D-Fructose; L-Fucose; D-Galactose; Beta D-Galactose; Galactitol; D-Glucosamine; D-Glucuronate; Glycerol 3-phosphate; Glycine betaine; Glycogen (n=1500 repeat units) (glc alpha 1,4/6 glc); Glycerol; Guanine; Hydrogen sulfide; L-Histidine; 4-Hydroxyphenylacetate; Hypoxanthine; Isocitrate; Indole 3 acetaldehyde; L-Isoleucine; Indole; Lactose; Two linked disacharide pentapeptide murein units (uncrosslinked, middle of chain); Two disacharide linked murein units, pentapeptide crosslinked tetrapeptide (A2pm->D-ala) (middle of chain); Two disacharide linked murein units, pentapeptide corsslinked tripeptide (A2pm->A2pm) (middle of chain); Three linked disacharide pentapeptide murein units (uncrosslinked, middle of chain); Three disacharide linked murein units (pentapeptide crosslinked tetrapeptide (A2pm->D-ala) tetrapeptide corsslinked tetrapeptide (A2pm->D-ala)) (middle of chain); Two disacharide linked murein units, tetrapeptide corsslinked tetrapeptide (A2pm->D-ala) (middle of chain); Three disacharide linked murein units (tetrapeptide crosslinked tetrapeptide (A2pm->D-ala) & tetrapeptide corsslinked tetrapeptide (A2pm->D-ala)) (middle of chain); Two linked disacharide pentapeptide and tetrapeptide murein units (uncrosslinked, middle of chain); Two linked disacharide tetrapeptide murein units (uncrosslinked, middle of chain); Two linked disacharide tetrapeptide and tripeptide murein units (uncrosslinked, middle of chain); Two linked disacharide pentapeptide and tripeptide murein units (uncrosslinked, middle of chain); Melibiose; L-Methionine; L methionine R oxide; Undecaprenyl-diphospho-N-acetylmuramoyl-(N-acetylglucosamine)-L-ala-D-glu-meso-2,6-diaminopimeloyl-D-ala-D-ala; Undecaprenyl diphosphate; Methanesulfonate; Nicotinate; NMN; Nitrite; Undecaprenyl diphosphate galactose-rhamnose-mannose-abequose-acetyl; Phthiocerol dimycocerosate A (Mtb); (R)-Pantothenate; Putrescine; Pullulan (n=1200 repeat units, alpha-1,4 and alph-1,6 bounds); Sulfate; L-Tryptophan; L-Tyrosine; L-Valine; Raffinose; Ribitol; Spermidine; D-Ribose; L-Rhamnose; Salmochelin-S2-Fe-III; Salmochelin-SX; L Sorbose; Sulfur; Sucrose; Thiamin; Trehalose; Undecaprenyl phosphate.

Boundary reactions, cytosol, leaves the system: 5'-deoxyribose; 4-hydroxy-5-methyl-3(2H)-furanone; Lipoate (protein bound).